Model Exported from COBRA Toolbox (emilpaulitz/PCM): Water-water cycle (part 153 of 206)
Organism: an organism or community that the file does not name
4779 reactions and 70 genes.

3530. photosystem II (PSII_h_EXP_4115), EC 1.10.3.9
   2 H2O, water [chloroplast] + 4 H+, proton [chloroplast] + 4 Photon [chloroplast] + 2 Plastoquinone-9 [chloroplast] + 0.00847227 prot_G00024 [chloroplast] + 0.00585607 prot_G00137 [chloroplast] + 0.00852701 prot_G00232 [chloroplast] + 0.0043989 prot_G00284 [chloroplast] + 0.00411388 prot_G00503 [chloroplast] + 0.00354605 prot_G00579 [chloroplast] + 0.0105973 prot_G00800 [chloroplast] + 0.00334461 prot_G00816 [chloroplast] + 0.00747528 prot_G01199 [chloroplast] + 0.0118793 prot_G01589 [chloroplast] + 0.0266649 prot_G01619 [chloroplast] + 0.0033811 prot_G01636 [chloroplast] + 0.0167511 prot_G01767 [chloroplast] + 0.0144323 prot_P56761 [chloroplast] + 0.00342562 prot_P56779 [chloroplast] + 0.00150243 prot_P56781 [chloroplast] + 0.0025454 prot_P56782 [chloroplast] + 0.00239724 prot_P56790 [chloroplast] + 0.00163125 prot_P60129 [chloroplast] + 0.00139477 prot_P61839 [chloroplast] + 0.00161446 prot_P62095 [chloroplast] + 0.00152104 prot_P62100 [chloroplast] + 0.00138054 prot_P62109 [chloroplast] + 0.00172321 prot_P62113 [chloroplast] -> O2, oxygen [chloroplast] + 4 H+, proton [thylakoidLumen] + 2 Plastoquinol-9 [chloroplast]
   Genes: ATTanz_1_CG10300 and ATTanz_1_CG10500 and ATTanz_1_CG11040 and ATTanz_1_CG11350 and ATTanz_1_1G15490 and ATTanz_1_1G42390 and ATTanz_1_1G59910 and ATTanz_1_1G70640 and ATTanz_1_2G14190 and ATTanz_1_2G29960 and ATTanz_1_3G30260 and ATTanz_1_3G46540 and ATTanz_1_4G14150 and AtCg00070 and AtCg00080 and AtCg00220 and AtCg00270 and AtCg00300 and AtCg00550 and AtCg00560 and AtCg00570 and AtCg00580 and AtCg00690 and AtCg00700

3531. photosystem II (PSII_h_EXP_4116), EC 1.10.3.9
   2 H2O, water [chloroplast] + 4 H+, proton [chloroplast] + 4 Photon [chloroplast] + 2 Plastoquinone-9 [chloroplast] + 0.00847227 prot_G00024 [chloroplast] + 0.00585607 prot_G00137 [chloroplast] + 0.00852701 prot_G00232 [chloroplast] + 0.0043989 prot_G00284 [chloroplast] + 0.00411388 prot_G00503 [chloroplast] + 0.00354605 prot_G00579 [chloroplast] + 0.0105973 prot_G00800 [chloroplast] + 0.00334461 prot_G00816 [chloroplast] + 0.00747528 prot_G01199 [chloroplast] + 0.0118793 prot_G01589 [chloroplast] + 0.0170967 prot_G01601 [chloroplast] + 0.0266649 prot_G01619 [chloroplast] + 0.0033811 prot_G01765 [chloroplast] + 0.0144323 prot_P56761 [chloroplast] + 0.00342562 prot_P56779 [chloroplast] + 0.00150243 prot_P56781 [chloroplast] + 0.0025454 prot_P56782 [chloroplast] + 0.00239724 prot_P56790 [chloroplast] + 0.00163125 prot_P60129 [chloroplast] + 0.00139477 prot_P61839 [chloroplast] + 0.00161446 prot_P62095 [chloroplast] + 0.00152104 prot_P62100 [chloroplast] + 0.00138054 prot_P62109 [chloroplast] + 0.00172321 prot_P62113 [chloroplast] -> O2, oxygen [chloroplast] + 4 H+, proton [thylakoidLumen] + 2 Plastoquinol-9 [chloroplast]
   Genes: ATTanz_1_CG10300 and ATTanz_1_CG10500 and ATTanz_1_CG11030 and ATTanz_1_CG11360 and ATTanz_1_1G15490 and ATTanz_1_1G42390 and ATTanz_1_1G59910 and ATTanz_1_1G70640 and ATTanz_1_2G14190 and ATTanz_1_2G29960 and ATTanz_1_3G30260 and ATTanz_1_3G46540 and ATTanz_1_4G14150 and AtCg00070 and AtCg00080 and AtCg00220 and AtCg00270 and AtCg00300 and AtCg00550 and AtCg00560 and AtCg00570 and AtCg00580 and AtCg00690 and AtCg00700

3532. photosystem II (PSII_h_EXP_4117), EC 1.10.3.9
   2 H2O, water [chloroplast] + 4 H+, proton [chloroplast] + 4 Photon [chloroplast] + 2 Plastoquinone-9 [chloroplast] + 0.00847227 prot_G00024 [chloroplast] + 0.00585607 prot_G00137 [chloroplast] + 0.00852701 prot_G00232 [chloroplast] + 0.0043989 prot_G00284 [chloroplast] + 0.00411388 prot_G00503 [chloroplast] + 0.00354605 prot_G00579 [chloroplast] + 0.0105973 prot_G00800 [chloroplast] + 0.00334461 prot_G00816 [chloroplast] + 0.00747528 prot_G01199 [chloroplast] + 0.0033811 prot_G01568 [chloroplast] + 0.0118793 prot_G01589 [chloroplast] + 0.0266649 prot_G01619 [chloroplast] + 0.0170967 prot_G01731 [chloroplast] + 0.0144323 prot_P56761 [chloroplast] + 0.00342562 prot_P56779 [chloroplast] + 0.00150243 prot_P56781 [chloroplast] + 0.0025454 prot_P56782 [chloroplast] + 0.00239724 prot_P56790 [chloroplast] + 0.00163125 prot_P60129 [chloroplast] + 0.00139477 prot_P61839 [chloroplast] + 0.00161446 prot_P62095 [chloroplast] + 0.00152104 prot_P62100 [chloroplast] + 0.00138054 prot_P62109 [chloroplast] + 0.00172321 prot_P62113 [chloroplast] -> O2, oxygen [chloroplast] + 4 H+, proton [thylakoidLumen] + 2 Plastoquinol-9 [chloroplast]
   Genes: ATTanz_1_CG10300 and ATTanz_1_CG10500 and ATTanz_1_CG10940 and ATTanz_1_CG11450 and ATTanz_1_1G15490 and ATTanz_1_1G42390 and ATTanz_1_1G59910 and ATTanz_1_1G70640 and ATTanz_1_2G14190 and ATTanz_1_2G29960 and ATTanz_1_3G30260 and ATTanz_1_3G46540 and ATTanz_1_4G14150 and AtCg00070 and AtCg00080 and AtCg00220 and AtCg00270 and AtCg00300 and AtCg00550 and AtCg00560 and AtCg00570 and AtCg00580 and AtCg00690 and AtCg00700

3533. photosystem II (PSII_h_EXP_4118), EC 1.10.3.9
   2 H2O, water [chloroplast] + 4 H+, proton [chloroplast] + 4 Photon [chloroplast] + 2 Plastoquinone-9 [chloroplast] + 0.00847227 prot_G00024 [chloroplast] + 0.00585607 prot_G00137 [chloroplast] + 0.00852701 prot_G00232 [chloroplast] + 0.0043989 prot_G00284 [chloroplast] + 0.00411388 prot_G00503 [chloroplast] + 0.00354605 prot_G00579 [chloroplast] + 0.0105973 prot_G00800 [chloroplast] + 0.00334461 prot_G00816 [chloroplast] + 0.00747528 prot_G01199 [chloroplast] + 0.0118793 prot_G01589 [chloroplast] + 0.0266649 prot_G01619 [chloroplast] + 0.0170967 prot_G01639 [chloroplast] + 0.0033811 prot_G01722 [chloroplast] + 0.0144323 prot_P56761 [chloroplast] + 0.00342562 prot_P56779 [chloroplast] + 0.00150243 prot_P56781 [chloroplast] + 0.0025454 prot_P56782 [chloroplast] + 0.00239724 prot_P56790 [chloroplast] + 0.00163125 prot_P60129 [chloroplast] + 0.00139477 prot_P61839 [chloroplast] + 0.00161446 prot_P62095 [chloroplast] + 0.00152104 prot_P62100 [chloroplast] + 0.00138054 prot_P62109 [chloroplast] + 0.00172321 prot_P62113 [chloroplast] -> O2, oxygen [chloroplast] + 4 H+, proton [thylakoidLumen] + 2 Plastoquinol-9 [chloroplast]
   Genes: ATTanz_1_CG10300 and ATTanz_1_CG10500 and ATTanz_1_CG10930 and ATTanz_1_CG11460 and ATTanz_1_1G15490 and ATTanz_1_1G42390 and ATTanz_1_1G59910 and ATTanz_1_1G70640 and ATTanz_1_2G14190 and ATTanz_1_2G29960 and ATTanz_1_3G30260 and ATTanz_1_3G46540 and ATTanz_1_4G14150 and AtCg00070 and AtCg00080 and AtCg00220 and AtCg00270 and AtCg00300 and AtCg00550 and AtCg00560 and AtCg00570 and AtCg00580 and AtCg00690 and AtCg00700

3534. photosystem II (PSII_h_EXP_4119), EC 1.10.3.9
   2 H2O, water [chloroplast] + 4 H+, proton [chloroplast] + 4 Photon [chloroplast] + 2 Plastoquinone-9 [chloroplast] + 0.00847227 prot_G00024 [chloroplast] + 0.00585607 prot_G00137 [chloroplast] + 0.00852701 prot_G00232 [chloroplast] + 0.0043989 prot_G00284 [chloroplast] + 0.00411388 prot_G00503 [chloroplast] + 0.00354605 prot_G00579 [chloroplast] + 0.0105973 prot_G00800 [chloroplast] + 0.00334461 prot_G00816 [chloroplast] + 0.00747528 prot_G01199 [chloroplast] + 0.0170967 prot_G01673 [chloroplast] + 0.0266649 prot_G01696 [chloroplast] + 0.0118793 prot_G01706 [chloroplast] + 0.0033811 prot_G01740 [chloroplast] + 0.0144323 prot_P56761 [chloroplast] + 0.00342562 prot_P56779 [chloroplast] + 0.00150243 prot_P56781 [chloroplast] + 0.0025454 prot_P56782 [chloroplast] + 0.00239724 prot_P56790 [chloroplast] + 0.00163125 prot_P60129 [chloroplast] + 0.00139477 prot_P61839 [chloroplast] + 0.00161446 prot_P62095 [chloroplast] + 0.00152104 prot_P62100 [chloroplast] + 0.00138054 prot_P62109 [chloroplast] + 0.00172321 prot_P62113 [chloroplast] -> O2, oxygen [chloroplast] + 4 H+, proton [thylakoidLumen] + 2 Plastoquinol-9 [chloroplast]
   Genes: ATTanz_1_CG10190 and ATTanz_1_CG10590 and ATTanz_1_CG11160 and ATTanz_1_CG11250 and ATTanz_1_1G15490 and ATTanz_1_1G42390 and ATTanz_1_1G59910 and ATTanz_1_1G70640 and ATTanz_1_2G14190 and ATTanz_1_2G29960 and ATTanz_1_3G30260 and ATTanz_1_3G46540 and ATTanz_1_4G14150 and AtCg00070 and AtCg00080 and AtCg00220 and AtCg00270 and AtCg00300 and AtCg00550 and AtCg00560 and AtCg00570 and AtCg00580 and AtCg00690 and AtCg00700

3535. photosystem II (PSII_h_EXP_412), EC 1.10.3.9
   2 H2O, water [chloroplast] + 4 H+, proton [chloroplast] + 4 Photon [chloroplast] + 2 Plastoquinone-9 [chloroplast] + 0.00847227 prot_G00024 [chloroplast] + 0.00585607 prot_G00137 [chloroplast] + 0.00852701 prot_G00232 [chloroplast] + 0.0043989 prot_G00284 [chloroplast] + 0.00411388 prot_G00503 [chloroplast] + 0.00354605 prot_G00579 [chloroplast] + 0.00334461 prot_G00816 [chloroplast] + 0.00721216 prot_G01079 [chloroplast] + 0.0106338 prot_G01365 [chloroplast] + 0.0033811 prot_G01722 [chloroplast] + 0.0118793 prot_G01726 [chloroplast] + 0.0170967 prot_G01731 [chloroplast] + 0.014829 prot_G01779 [chloroplast] + 0.0144323 prot_P56761 [chloroplast] + 0.00342562 prot_P56779 [chloroplast] + 0.00150243 prot_P56781 [chloroplast] + 0.0025454 prot_P56782 [chloroplast] + 0.00239724 prot_P56790 [chloroplast] + 0.00163125 prot_P60129 [chloroplast] + 0.00139477 prot_P61839 [chloroplast] + 0.00161446 prot_P62095 [chloroplast] + 0.00152104 prot_P62100 [chloroplast] + 0.00138054 prot_P62109 [chloroplast] + 0.00172321 prot_P62113 [chloroplast] -> O2, oxygen [chloroplast] + 4 H+, proton [thylakoidLumen] + 2 Plastoquinol-9 [chloroplast]
   Genes: ATTanz_1_CG10040 and ATTanz_1_CG10430 and ATTanz_1_CG11450 and ATTanz_1_CG11460 and ATTanz_1_1G15490 and ATTanz_1_1G42390 and ATTanz_1_1G59910 and ATTanz_1_1G70640 and ATTanz_1_2G14190 and ATTanz_1_2G29960 and ATTanz_1_3G30260 and ATTanz_1_4G28350 and ATTanz_1_5G66040 and AtCg00070 and AtCg00080 and AtCg00220 and AtCg00270 and AtCg00300 and AtCg00550 and AtCg00560 and AtCg00570 and AtCg00580 and AtCg00690 and AtCg00700

3536. photosystem II (PSII_h_EXP_4120), EC 1.10.3.9
   2 H2O, water [chloroplast] + 4 H+, proton [chloroplast] + 4 Photon [chloroplast] + 2 Plastoquinone-9 [chloroplast] + 0.00847227 prot_G00024 [chloroplast] + 0.00585607 prot_G00137 [chloroplast] + 0.00852701 prot_G00232 [chloroplast] + 0.0043989 prot_G00284 [chloroplast] + 0.00411388 prot_G00503 [chloroplast] + 0.00354605 prot_G00579 [chloroplast] + 0.0105973 prot_G00800 [chloroplast] + 0.00334461 prot_G00816 [chloroplast] + 0.00747528 prot_G01199 [chloroplast] + 0.0033811 prot_G01664 [chloroplast] + 0.0266649 prot_G01696 [chloroplast] + 0.0118793 prot_G01706 [chloroplast] + 0.0170967 prot_G01717 [chloroplast] + 0.0144323 prot_P56761 [chloroplast] + 0.00342562 prot_P56779 [chloroplast] + 0.00150243 prot_P56781 [chloroplast] + 0.0025454 prot_P56782 [chloroplast] + 0.00239724 prot_P56790 [chloroplast] + 0.00163125 prot_P60129 [chloroplast] + 0.00139477 prot_P61839 [chloroplast] + 0.00161446 prot_P62095 [chloroplast] + 0.00152104 prot_P62100 [chloroplast] + 0.00138054 prot_P62109 [chloroplast] + 0.00172321 prot_P62113 [chloroplast] -> O2, oxygen [chloroplast] + 4 H+, proton [thylakoidLumen] + 2 Plastoquinol-9 [chloroplast]
   Genes: ATTanz_1_CG10190 and ATTanz_1_CG10590 and ATTanz_1_CG11150 and ATTanz_1_CG11260 and ATTanz_1_1G15490 and ATTanz_1_1G42390 and ATTanz_1_1G59910 and ATTanz_1_1G70640 and ATTanz_1_2G14190 and ATTanz_1_2G29960 and ATTanz_1_3G30260 and ATTanz_1_3G46540 and ATTanz_1_4G14150 and AtCg00070 and AtCg00080 and AtCg00220 and AtCg00270 and AtCg00300 and AtCg00550 and AtCg00560 and AtCg00570 and AtCg00580 and AtCg00690 and AtCg00700

3537. photosystem II (PSII_h_EXP_4121), EC 1.10.3.9
   2 H2O, water [chloroplast] + 4 H+, proton [chloroplast] + 4 Photon [chloroplast] + 2 Plastoquinone-9 [chloroplast] + 0.00847227 prot_G00024 [chloroplast] + 0.00585607 prot_G00137 [chloroplast] + 0.00852701 prot_G00232 [chloroplast] + 0.0043989 prot_G00284 [chloroplast] + 0.00411388 prot_G00503 [chloroplast] + 0.00354605 prot_G00579 [chloroplast] + 0.0105973 prot_G00800 [chloroplast] + 0.00334461 prot_G00816 [chloroplast] + 0.00747528 prot_G01199 [chloroplast] + 0.0266649 prot_G01619 [chloroplast] + 0.0170967 prot_G01639 [chloroplast] + 0.0033811 prot_G01684 [chloroplast] + 0.0118793 prot_G01706 [chloroplast] + 0.0144323 prot_P56761 [chloroplast] + 0.00342562 prot_P56779 [chloroplast] + 0.00150243 prot_P56781 [chloroplast] + 0.0025454 prot_P56782 [chloroplast] + 0.00239724 prot_P56790 [chloroplast] + 0.00163125 prot_P60129 [chloroplast] + 0.00139477 prot_P61839 [chloroplast] + 0.00161446 prot_P62095 [chloroplast] + 0.00152104 prot_P62100 [chloroplast] + 0.00138054 prot_P62109 [chloroplast] + 0.00172321 prot_P62113 [chloroplast] -> O2, oxygen [chloroplast] + 4 H+, proton [thylakoidLumen] + 2 Plastoquinol-9 [chloroplast]
   Genes: ATTanz_1_CG10190 and ATTanz_1_CG10500 and ATTanz_1_CG10930 and ATTanz_1_CG11570 and ATTanz_1_1G15490 and ATTanz_1_1G42390 and ATTanz_1_1G59910 and ATTanz_1_1G70640 and ATTanz_1_2G14190 and ATTanz_1_2G29960 and ATTanz_1_3G30260 and ATTanz_1_3G46540 and ATTanz_1_4G14150 and AtCg00070 and AtCg00080 and AtCg00220 and AtCg00270 and AtCg00300 and AtCg00550 and AtCg00560 and AtCg00570 and AtCg00580 and AtCg00690 and AtCg00700

3538. photosystem II (PSII_h_EXP_4122), EC 1.10.3.9
   2 H2O, water [chloroplast] + 4 H+, proton [chloroplast] + 4 Photon [chloroplast] + 2 Plastoquinone-9 [chloroplast] + 0.00847227 prot_G00024 [chloroplast] + 0.00585607 prot_G00137 [chloroplast] + 0.00852701 prot_G00232 [chloroplast] + 0.0043989 prot_G00284 [chloroplast] + 0.00411388 prot_G00503 [chloroplast] + 0.00354605 prot_G00579 [chloroplast] + 0.0105973 prot_G00800 [chloroplast] + 0.00334461 prot_G00816 [chloroplast] + 0.00747528 prot_G01199 [chloroplast] + 0.0118793 prot_G01575 [chloroplast] + 0.0033811 prot_G01636 [chloroplast] + 0.0266649 prot_G01696 [chloroplast] + 0.0170967 prot_G01731 [chloroplast] + 0.0144323 prot_P56761 [chloroplast] + 0.00342562 prot_P56779 [chloroplast] + 0.00150243 prot_P56781 [chloroplast] + 0.0025454 prot_P56782 [chloroplast] + 0.00239724 prot_P56790 [chloroplast] + 0.00163125 prot_P60129 [chloroplast] + 0.00139477 prot_P61839 [chloroplast] + 0.00161446 prot_P62095 [chloroplast] + 0.00152104 prot_P62100 [chloroplast] + 0.00138054 prot_P62109 [chloroplast] + 0.00172321 prot_P62113 [chloroplast] -> O2, oxygen [chloroplast] + 4 H+, proton [thylakoidLumen] + 2 Plastoquinol-9 [chloroplast]
   Genes: ATTanz_1_CG10110 and ATTanz_1_CG10590 and ATTanz_1_CG11040 and ATTanz_1_CG11450 and ATTanz_1_1G15490 and ATTanz_1_1G42390 and ATTanz_1_1G59910 and ATTanz_1_1G70640 and ATTanz_1_2G14190 and ATTanz_1_2G29960 and ATTanz_1_3G30260 and ATTanz_1_3G46540 and ATTanz_1_4G14150 and AtCg00070 and AtCg00080 and AtCg00220 and AtCg00270 and AtCg00300 and AtCg00550 and AtCg00560 and AtCg00570 and AtCg00580 and AtCg00690 and AtCg00700

3539. photosystem II (PSII_h_EXP_4123), EC 1.10.3.9
   2 H2O, water [chloroplast] + 4 H+, proton [chloroplast] + 4 Photon [chloroplast] + 2 Plastoquinone-9 [chloroplast] + 0.00847227 prot_G00024 [chloroplast] + 0.00585607 prot_G00137 [chloroplast] + 0.00852701 prot_G00232 [chloroplast] + 0.0043989 prot_G00284 [chloroplast] + 0.00411388 prot_G00503 [chloroplast] + 0.00354605 prot_G00579 [chloroplast] + 0.0105973 prot_G00800 [chloroplast] + 0.00334461 prot_G00816 [chloroplast] + 0.00747528 prot_G01199 [chloroplast] + 0.0118793 prot_G01575 [chloroplast] + 0.0170967 prot_G01601 [chloroplast] + 0.0266649 prot_G01696 [chloroplast] + 0.0033811 prot_G01722 [chloroplast] + 0.0144323 prot_P56761 [chloroplast] + 0.00342562 prot_P56779 [chloroplast] + 0.00150243 prot_P56781 [chloroplast] + 0.0025454 prot_P56782 [chloroplast] + 0.00239724 prot_P56790 [chloroplast] + 0.00163125 prot_P60129 [chloroplast] + 0.00139477 prot_P61839 [chloroplast] + 0.00161446 prot_P62095 [chloroplast] + 0.00152104 prot_P62100 [chloroplast] + 0.00138054 prot_P62109 [chloroplast] + 0.00172321 prot_P62113 [chloroplast] -> O2, oxygen [chloroplast] + 4 H+, proton [thylakoidLumen] + 2 Plastoquinol-9 [chloroplast]
   Genes: ATTanz_1_CG10110 and ATTanz_1_CG10590 and ATTanz_1_CG11030 and ATTanz_1_CG11460 and ATTanz_1_1G15490 and ATTanz_1_1G42390 and ATTanz_1_1G59910 and ATTanz_1_1G70640 and ATTanz_1_2G14190 and ATTanz_1_2G29960 and ATTanz_1_3G30260 and ATTanz_1_3G46540 and ATTanz_1_4G14150 and AtCg00070 and AtCg00080 and AtCg00220 and AtCg00270 and AtCg00300 and AtCg00550 and AtCg00560 and AtCg00570 and AtCg00580 and AtCg00690 and AtCg00700

3540. photosystem II (PSII_h_EXP_4124), EC 1.10.3.9
   2 H2O, water [chloroplast] + 4 H+, proton [chloroplast] + 4 Photon [chloroplast] + 2 Plastoquinone-9 [chloroplast] + 0.00847227 prot_G00024 [chloroplast] + 0.00585607 prot_G00137 [chloroplast] + 0.00852701 prot_G00232 [chloroplast] + 0.0043989 prot_G00284 [chloroplast] + 0.00411388 prot_G00503 [chloroplast] + 0.00354605 prot_G00579 [chloroplast] + 0.0105973 prot_G00800 [chloroplast] + 0.00334461 prot_G00816 [chloroplast] + 0.00747528 prot_G01199 [chloroplast] + 0.0033811 prot_G01664 [chloroplast] + 0.0266649 prot_G01698 [chloroplast] + 0.0118793 prot_G01726 [chloroplast] + 0.0167511 prot_G01767 [chloroplast] + 0.0144323 prot_P56761 [chloroplast] + 0.00342562 prot_P56779 [chloroplast] + 0.00150243 prot_P56781 [chloroplast] + 0.0025454 prot_P56782 [chloroplast] + 0.00239724 prot_P56790 [chloroplast] + 0.00163125 prot_P60129 [chloroplast] + 0.00139477 prot_P61839 [chloroplast] + 0.00161446 prot_P62095 [chloroplast] + 0.00152104 prot_P62100 [chloroplast] + 0.00138054 prot_P62109 [chloroplast] + 0.00172321 prot_P62113 [chloroplast] -> O2, oxygen [chloroplast] + 4 H+, proton [thylakoidLumen] + 2 Plastoquinol-9 [chloroplast]
   Genes: ATTanz_1_CG10040 and ATTanz_1_CG10540 and ATTanz_1_CG11260 and ATTanz_1_CG11350 and ATTanz_1_1G15490 and ATTanz_1_1G42390 and ATTanz_1_1G59910 and ATTanz_1_1G70640 and ATTanz_1_2G14190 and ATTanz_1_2G29960 and ATTanz_1_3G30260 and ATTanz_1_3G46540 and ATTanz_1_4G14150 and AtCg00070 and AtCg00080 and AtCg00220 and AtCg00270 and AtCg00300 and AtCg00550 and AtCg00560 and AtCg00570 and AtCg00580 and AtCg00690 and AtCg00700

3541. photosystem II (PSII_h_EXP_4125), EC 1.10.3.9
   2 H2O, water [chloroplast] + 4 H+, proton [chloroplast] + 4 Photon [chloroplast] + 2 Plastoquinone-9 [chloroplast] + 0.00847227 prot_G00024 [chloroplast] + 0.00585607 prot_G00137 [chloroplast] + 0.00852701 prot_G00232 [chloroplast] + 0.0043989 prot_G00284 [chloroplast] + 0.00411388 prot_G00503 [chloroplast] + 0.00354605 prot_G00579 [chloroplast] + 0.0105973 prot_G00800 [chloroplast] + 0.00334461 prot_G00816 [chloroplast] + 0.00747528 prot_G01199 [chloroplast] + 0.0170967 prot_G01673 [chloroplast] + 0.0266649 prot_G01698 [chloroplast] + 0.0118793 prot_G01726 [chloroplast] + 0.0033811 prot_G01765 [chloroplast] + 0.0144323 prot_P56761 [chloroplast] + 0.00342562 prot_P56779 [chloroplast] + 0.00150243 prot_P56781 [chloroplast] + 0.0025454 prot_P56782 [chloroplast] + 0.00239724 prot_P56790 [chloroplast] + 0.00163125 prot_P60129 [chloroplast] + 0.00139477 prot_P61839 [chloroplast] + 0.00161446 prot_P62095 [chloroplast] + 0.00152104 prot_P62100 [chloroplast] + 0.00138054 prot_P62109 [chloroplast] + 0.00172321 prot_P62113 [chloroplast] -> O2, oxygen [chloroplast] + 4 H+, proton [thylakoidLumen] + 2 Plastoquinol-9 [chloroplast]
   Genes: ATTanz_1_CG10040 and ATTanz_1_CG10540 and ATTanz_1_CG11250 and ATTanz_1_CG11360 and ATTanz_1_1G15490 and ATTanz_1_1G42390 and ATTanz_1_1G59910 and ATTanz_1_1G70640 and ATTanz_1_2G14190 and ATTanz_1_2G29960 and ATTanz_1_3G30260 and ATTanz_1_3G46540 and ATTanz_1_4G14150 and AtCg00070 and AtCg00080 and AtCg00220 and AtCg00270 and AtCg00300 and AtCg00550 and AtCg00560 and AtCg00570 and AtCg00580 and AtCg00690 and AtCg00700

3542. photosystem II (PSII_h_EXP_4126), EC 1.10.3.9
   2 H2O, water [chloroplast] + 4 H+, proton [chloroplast] + 4 Photon [chloroplast] + 2 Plastoquinone-9 [chloroplast] + 0.00847227 prot_G00024 [chloroplast] + 0.00585607 prot_G00137 [chloroplast] + 0.00852701 prot_G00232 [chloroplast] + 0.0043989 prot_G00284 [chloroplast] + 0.00411388 prot_G00503 [chloroplast] + 0.00354605 prot_G00579 [chloroplast] + 0.0105973 prot_G00800 [chloroplast] + 0.00334461 prot_G00816 [chloroplast] + 0.00747528 prot_G01199 [chloroplast] + 0.0266649 prot_G01698 [chloroplast] + 0.0118793 prot_G01726 [chloroplast] + 0.0170967 prot_G01731 [chloroplast] + 0.0033811 prot_G01740 [chloroplast] + 0.0144323 prot_P56761 [chloroplast] + 0.00342562 prot_P56779 [chloroplast] + 0.00150243 prot_P56781 [chloroplast] + 0.0025454 prot_P56782 [chloroplast] + 0.00239724 prot_P56790 [chloroplast] + 0.00163125 prot_P60129 [chloroplast] + 0.00139477 prot_P61839 [chloroplast] + 0.00161446 prot_P62095 [chloroplast] + 0.00152104 prot_P62100 [chloroplast] + 0.00138054 prot_P62109 [chloroplast] + 0.00172321 prot_P62113 [chloroplast] -> O2, oxygen [chloroplast] + 4 H+, proton [thylakoidLumen] + 2 Plastoquinol-9 [chloroplast]
   Genes: ATTanz_1_CG10040 and ATTanz_1_CG10540 and ATTanz_1_CG11160 and ATTanz_1_CG11450 and ATTanz_1_1G15490 and ATTanz_1_1G42390 and ATTanz_1_1G59910 and ATTanz_1_1G70640 and ATTanz_1_2G14190 and ATTanz_1_2G29960 and ATTanz_1_3G30260 and ATTanz_1_3G46540 and ATTanz_1_4G14150 and AtCg00070 and AtCg00080 and AtCg00220 and AtCg00270 and AtCg00300 and AtCg00550 and AtCg00560 and AtCg00570 and AtCg00580 and AtCg00690 and AtCg00700

3543. photosystem II (PSII_h_EXP_4127), EC 1.10.3.9
   2 H2O, water [chloroplast] + 4 H+, proton [chloroplast] + 4 Photon [chloroplast] + 2 Plastoquinone-9 [chloroplast] + 0.00847227 prot_G00024 [chloroplast] + 0.00585607 prot_G00137 [chloroplast] + 0.00852701 prot_G00232 [chloroplast] + 0.0043989 prot_G00284 [chloroplast] + 0.00411388 prot_G00503 [chloroplast] + 0.00354605 prot_G00579 [chloroplast] + 0.0105973 prot_G00800 [chloroplast] + 0.00334461 prot_G00816 [chloroplast] + 0.00747528 prot_G01199 [chloroplast] + 0.0266649 prot_G01698 [chloroplast] + 0.0170967 prot_G01717 [chloroplast] + 0.0033811 prot_G01722 [chloroplast] + 0.0118793 prot_G01726 [chloroplast] + 0.0144323 prot_P56761 [chloroplast] + 0.00342562 prot_P56779 [chloroplast] + 0.00150243 prot_P56781 [chloroplast] + 0.0025454 prot_P56782 [chloroplast] + 0.00239724 prot_P56790 [chloroplast] + 0.00163125 prot_P60129 [chloroplast] + 0.00139477 prot_P61839 [chloroplast] + 0.00161446 prot_P62095 [chloroplast] + 0.00152104 prot_P62100 [chloroplast] + 0.00138054 prot_P62109 [chloroplast] + 0.00172321 prot_P62113 [chloroplast] -> O2, oxygen [chloroplast] + 4 H+, proton [thylakoidLumen] + 2 Plastoquinol-9 [chloroplast]
   Genes: ATTanz_1_CG10040 and ATTanz_1_CG10540 and ATTanz_1_CG11150 and ATTanz_1_CG11460 and ATTanz_1_1G15490 and ATTanz_1_1G42390 and ATTanz_1_1G59910 and ATTanz_1_1G70640 and ATTanz_1_2G14190 and ATTanz_1_2G29960 and ATTanz_1_3G30260 and ATTanz_1_3G46540 and ATTanz_1_4G14150 and AtCg00070 and AtCg00080 and AtCg00220 and AtCg00270 and AtCg00300 and AtCg00550 and AtCg00560 and AtCg00570 and AtCg00580 and AtCg00690 and AtCg00700

3544. photosystem II (PSII_h_EXP_4128), EC 1.10.3.9
   2 H2O, water [chloroplast] + 4 H+, proton [chloroplast] + 4 Photon [chloroplast] + 2 Plastoquinone-9 [chloroplast] + 0.00847227 prot_G00024 [chloroplast] + 0.00585607 prot_G00137 [chloroplast] + 0.00852701 prot_G00232 [chloroplast] + 0.0043989 prot_G00284 [chloroplast] + 0.00411388 prot_G00503 [chloroplast] + 0.00354605 prot_G00579 [chloroplast] + 0.0105973 prot_G00800 [chloroplast] + 0.00334461 prot_G00816 [chloroplast] + 0.00747528 prot_G01199 [chloroplast] + 0.0033811 prot_G01684 [chloroplast] + 0.0170967 prot_G01717 [chloroplast] + 0.0118793 prot_G01726 [chloroplast] + 0.014829 prot_G01779 [chloroplast] + 0.0144323 prot_P56761 [chloroplast] + 0.00342562 prot_P56779 [chloroplast] + 0.00150243 prot_P56781 [chloroplast] + 0.0025454 prot_P56782 [chloroplast] + 0.00239724 prot_P56790 [chloroplast] + 0.00163125 prot_P60129 [chloroplast] + 0.00139477 prot_P61839 [chloroplast] + 0.00161446 prot_P62095 [chloroplast] + 0.00152104 prot_P62100 [chloroplast] + 0.00138054 prot_P62109 [chloroplast] + 0.00172321 prot_P62113 [chloroplast] -> O2, oxygen [chloroplast] + 4 H+, proton [thylakoidLumen] + 2 Plastoquinol-9 [chloroplast]
   Genes: ATTanz_1_CG10040 and ATTanz_1_CG10430 and ATTanz_1_CG11150 and ATTanz_1_CG11570 and ATTanz_1_1G15490 and ATTanz_1_1G42390 and ATTanz_1_1G59910 and ATTanz_1_1G70640 and ATTanz_1_2G14190 and ATTanz_1_2G29960 and ATTanz_1_3G30260 and ATTanz_1_3G46540 and ATTanz_1_4G14150 and AtCg00070 and AtCg00080 and AtCg00220 and AtCg00270 and AtCg00300 and AtCg00550 and AtCg00560 and AtCg00570 and AtCg00580 and AtCg00690 and AtCg00700

3545. photosystem II (PSII_h_EXP_4129), EC 1.10.3.9
   2 H2O, water [chloroplast] + 4 H+, proton [chloroplast] + 4 Photon [chloroplast] + 2 Plastoquinone-9 [chloroplast] + 0.00847227 prot_G00024 [chloroplast] + 0.00585607 prot_G00137 [chloroplast] + 0.00852701 prot_G00232 [chloroplast] + 0.0043989 prot_G00284 [chloroplast] + 0.00411388 prot_G00503 [chloroplast] + 0.00354605 prot_G00579 [chloroplast] + 0.0105973 prot_G00800 [chloroplast] + 0.00334461 prot_G00816 [chloroplast] + 0.00747528 prot_G01199 [chloroplast] + 0.0106965 prot_G01588 [chloroplast] + 0.0033811 prot_G01636 [chloroplast] + 0.0167511 prot_G01767 [chloroplast] + 0.014829 prot_G01779 [chloroplast] + 0.0144323 prot_P56761 [chloroplast] + 0.00342562 prot_P56779 [chloroplast] + 0.00150243 prot_P56781 [chloroplast] + 0.0025454 prot_P56782 [chloroplast] + 0.00239724 prot_P56790 [chloroplast] + 0.00163125 prot_P60129 [chloroplast] + 0.00139477 prot_P61839 [chloroplast] + 0.00161446 prot_P62095 [chloroplast] + 0.00152104 prot_P62100 [chloroplast] + 0.00138054 prot_P62109 [chloroplast] + 0.00172321 prot_P62113 [chloroplast] -> O2, oxygen [chloroplast] + 4 H+, proton [thylakoidLumen] + 2 Plastoquinol-9 [chloroplast]
   Genes: ATTanz_1_CG10360 and ATTanz_1_CG10430 and ATTanz_1_CG11040 and ATTanz_1_CG11350 and ATTanz_1_1G15490 and ATTanz_1_1G42390 and ATTanz_1_1G59910 and ATTanz_1_1G70640 and ATTanz_1_2G14190 and ATTanz_1_2G29960 and ATTanz_1_3G30260 and ATTanz_1_3G46540 and ATTanz_1_4G14150 and AtCg00070 and AtCg00080 and AtCg00220 and AtCg00270 and AtCg00300 and AtCg00550 and AtCg00560 and AtCg00570 and AtCg00580 and AtCg00690 and AtCg00700

3546. photosystem II (PSII_h_EXP_413), EC 1.10.3.9
   2 H2O, water [chloroplast] + 4 H+, proton [chloroplast] + 4 Photon [chloroplast] + 2 Plastoquinone-9 [chloroplast] + 0.00847227 prot_G00024 [chloroplast] + 0.00585607 prot_G00137 [chloroplast] + 0.00852701 prot_G00232 [chloroplast] + 0.0043989 prot_G00284 [chloroplast] + 0.00411388 prot_G00503 [chloroplast] + 0.00354605 prot_G00579 [chloroplast] + 0.00334461 prot_G00816 [chloroplast] + 0.00721216 prot_G01079 [chloroplast] + 0.0106338 prot_G01365 [chloroplast] + 0.0106965 prot_G01588 [chloroplast] + 0.0266649 prot_G01619 [chloroplast] + 0.0033811 prot_G01664 [chloroplast] + 0.0170967 prot_G01673 [chloroplast] + 0.0144323 prot_P56761 [chloroplast] + 0.00342562 prot_P56779 [chloroplast] + 0.00150243 prot_P56781 [chloroplast] + 0.0025454 prot_P56782 [chloroplast] + 0.00239724 prot_P56790 [chloroplast] + 0.00163125 prot_P60129 [chloroplast] + 0.00139477 prot_P61839 [chloroplast] + 0.00161446 prot_P62095 [chloroplast] + 0.00152104 prot_P62100 [chloroplast] + 0.00138054 prot_P62109 [chloroplast] + 0.00172321 prot_P62113 [chloroplast] -> O2, oxygen [chloroplast] + 4 H+, proton [thylakoidLumen] + 2 Plastoquinol-9 [chloroplast]
   Genes: ATTanz_1_CG10360 and ATTanz_1_CG10500 and ATTanz_1_CG11250 and ATTanz_1_CG11260 and ATTanz_1_1G15490 and ATTanz_1_1G42390 and ATTanz_1_1G59910 and ATTanz_1_1G70640 and ATTanz_1_2G14190 and ATTanz_1_2G29960 and ATTanz_1_3G30260 and ATTanz_1_4G28350 and ATTanz_1_5G66040 and AtCg00070 and AtCg00080 and AtCg00220 and AtCg00270 and AtCg00300 and AtCg00550 and AtCg00560 and AtCg00570 and AtCg00580 and AtCg00690 and AtCg00700

3547. photosystem II (PSII_h_EXP_4130), EC 1.10.3.9
   2 H2O, water [chloroplast] + 4 H+, proton [chloroplast] + 4 Photon [chloroplast] + 2 Plastoquinone-9 [chloroplast] + 0.00847227 prot_G00024 [chloroplast] + 0.00585607 prot_G00137 [chloroplast] + 0.00852701 prot_G00232 [chloroplast] + 0.0043989 prot_G00284 [chloroplast] + 0.00411388 prot_G00503 [chloroplast] + 0.00354605 prot_G00579 [chloroplast] + 0.0105973 prot_G00800 [chloroplast] + 0.00334461 prot_G00816 [chloroplast] + 0.00747528 prot_G01199 [chloroplast] + 0.0106965 prot_G01588 [chloroplast] + 0.0170967 prot_G01601 [chloroplast] + 0.0033811 prot_G01765 [chloroplast] + 0.014829 prot_G01779 [chloroplast] + 0.0144323 prot_P56761 [chloroplast] + 0.00342562 prot_P56779 [chloroplast] + 0.00150243 prot_P56781 [chloroplast] + 0.0025454 prot_P56782 [chloroplast] + 0.00239724 prot_P56790 [chloroplast] + 0.00163125 prot_P60129 [chloroplast] + 0.00139477 prot_P61839 [chloroplast] + 0.00161446 prot_P62095 [chloroplast] + 0.00152104 prot_P62100 [chloroplast] + 0.00138054 prot_P62109 [chloroplast] + 0.00172321 prot_P62113 [chloroplast] -> O2, oxygen [chloroplast] + 4 H+, proton [thylakoidLumen] + 2 Plastoquinol-9 [chloroplast]
   Genes: ATTanz_1_CG10360 and ATTanz_1_CG10430 and ATTanz_1_CG11030 and ATTanz_1_CG11360 and ATTanz_1_1G15490 and ATTanz_1_1G42390 and ATTanz_1_1G59910 and ATTanz_1_1G70640 and ATTanz_1_2G14190 and ATTanz_1_2G29960 and ATTanz_1_3G30260 and ATTanz_1_3G46540 and ATTanz_1_4G14150 and AtCg00070 and AtCg00080 and AtCg00220 and AtCg00270 and AtCg00300 and AtCg00550 and AtCg00560 and AtCg00570 and AtCg00580 and AtCg00690 and AtCg00700

3548. photosystem II (PSII_h_EXP_4131), EC 1.10.3.9
   2 H2O, water [chloroplast] + 4 H+, proton [chloroplast] + 4 Photon [chloroplast] + 2 Plastoquinone-9 [chloroplast] + 0.00847227 prot_G00024 [chloroplast] + 0.00585607 prot_G00137 [chloroplast] + 0.00852701 prot_G00232 [chloroplast] + 0.0043989 prot_G00284 [chloroplast] + 0.00411388 prot_G00503 [chloroplast] + 0.00354605 prot_G00579 [chloroplast] + 0.0105973 prot_G00800 [chloroplast] + 0.00334461 prot_G00816 [chloroplast] + 0.00747528 prot_G01199 [chloroplast] + 0.0033811 prot_G01568 [chloroplast] + 0.0106965 prot_G01588 [chloroplast] + 0.0170967 prot_G01731 [chloroplast] + 0.014829 prot_G01779 [chloroplast] + 0.0144323 prot_P56761 [chloroplast] + 0.00342562 prot_P56779 [chloroplast] + 0.00150243 prot_P56781 [chloroplast] + 0.0025454 prot_P56782 [chloroplast] + 0.00239724 prot_P56790 [chloroplast] + 0.00163125 prot_P60129 [chloroplast] + 0.00139477 prot_P61839 [chloroplast] + 0.00161446 prot_P62095 [chloroplast] + 0.00152104 prot_P62100 [chloroplast] + 0.00138054 prot_P62109 [chloroplast] + 0.00172321 prot_P62113 [chloroplast] -> O2, oxygen [chloroplast] + 4 H+, proton [thylakoidLumen] + 2 Plastoquinol-9 [chloroplast]
   Genes: ATTanz_1_CG10360 and ATTanz_1_CG10430 and ATTanz_1_CG10940 and ATTanz_1_CG11450 and ATTanz_1_1G15490 and ATTanz_1_1G42390 and ATTanz_1_1G59910 and ATTanz_1_1G70640 and ATTanz_1_2G14190 and ATTanz_1_2G29960 and ATTanz_1_3G30260 and ATTanz_1_3G46540 and ATTanz_1_4G14150 and AtCg00070 and AtCg00080 and AtCg00220 and AtCg00270 and AtCg00300 and AtCg00550 and AtCg00560 and AtCg00570 and AtCg00580 and AtCg00690 and AtCg00700

3549. photosystem II (PSII_h_EXP_4132), EC 1.10.3.9
   2 H2O, water [chloroplast] + 4 H+, proton [chloroplast] + 4 Photon [chloroplast] + 2 Plastoquinone-9 [chloroplast] + 0.00847227 prot_G00024 [chloroplast] + 0.00585607 prot_G00137 [chloroplast] + 0.00852701 prot_G00232 [chloroplast] + 0.0043989 prot_G00284 [chloroplast] + 0.00411388 prot_G00503 [chloroplast] + 0.00354605 prot_G00579 [chloroplast] + 0.0105973 prot_G00800 [chloroplast] + 0.00334461 prot_G00816 [chloroplast] + 0.00747528 prot_G01199 [chloroplast] + 0.0106965 prot_G01588 [chloroplast] + 0.0170967 prot_G01639 [chloroplast] + 0.0033811 prot_G01722 [chloroplast] + 0.014829 prot_G01779 [chloroplast] + 0.0144323 prot_P56761 [chloroplast] + 0.00342562 prot_P56779 [chloroplast] + 0.00150243 prot_P56781 [chloroplast] + 0.0025454 prot_P56782 [chloroplast] + 0.00239724 prot_P56790 [chloroplast] + 0.00163125 prot_P60129 [chloroplast] + 0.00139477 prot_P61839 [chloroplast] + 0.00161446 prot_P62095 [chloroplast] + 0.00152104 prot_P62100 [chloroplast] + 0.00138054 prot_P62109 [chloroplast] + 0.00172321 prot_P62113 [chloroplast] -> O2, oxygen [chloroplast] + 4 H+, proton [thylakoidLumen] + 2 Plastoquinol-9 [chloroplast]
   Genes: ATTanz_1_CG10360 and ATTanz_1_CG10430 and ATTanz_1_CG10930 and ATTanz_1_CG11460 and ATTanz_1_1G15490 and ATTanz_1_1G42390 and ATTanz_1_1G59910 and ATTanz_1_1G70640 and ATTanz_1_2G14190 and ATTanz_1_2G29960 and ATTanz_1_3G30260 and ATTanz_1_3G46540 and ATTanz_1_4G14150 and AtCg00070 and AtCg00080 and AtCg00220 and AtCg00270 and AtCg00300 and AtCg00550 and AtCg00560 and AtCg00570 and AtCg00580 and AtCg00690 and AtCg00700

3550. photosystem II (PSII_h_EXP_4133), EC 1.10.3.9
   2 H2O, water [chloroplast] + 4 H+, proton [chloroplast] + 4 Photon [chloroplast] + 2 Plastoquinone-9 [chloroplast] + 0.00847227 prot_G00024 [chloroplast] + 0.00585607 prot_G00137 [chloroplast] + 0.00852701 prot_G00232 [chloroplast] + 0.0043989 prot_G00284 [chloroplast] + 0.00411388 prot_G00503 [chloroplast] + 0.00354605 prot_G00579 [chloroplast] + 0.0105973 prot_G00800 [chloroplast] + 0.00334461 prot_G00816 [chloroplast] + 0.00747528 prot_G01199 [chloroplast] + 0.0118793 prot_G01589 [chloroplast] + 0.0033811 prot_G01636 [chloroplast] + 0.0170967 prot_G01673 [chloroplast] + 0.0266649 prot_G01696 [chloroplast] + 0.0144323 prot_P56761 [chloroplast] + 0.00342562 prot_P56779 [chloroplast] + 0.00150243 prot_P56781 [chloroplast] + 0.0025454 prot_P56782 [chloroplast] + 0.00239724 prot_P56790 [chloroplast] + 0.00163125 prot_P60129 [chloroplast] + 0.00139477 prot_P61839 [chloroplast] + 0.00161446 prot_P62095 [chloroplast] + 0.00152104 prot_P62100 [chloroplast] + 0.00138054 prot_P62109 [chloroplast] + 0.00172321 prot_P62113 [chloroplast] -> O2, oxygen [chloroplast] + 4 H+, proton [thylakoidLumen] + 2 Plastoquinol-9 [chloroplast]
   Genes: ATTanz_1_CG10300 and ATTanz_1_CG10590 and ATTanz_1_CG11040 and ATTanz_1_CG11250 and ATTanz_1_1G15490 and ATTanz_1_1G42390 and ATTanz_1_1G59910 and ATTanz_1_1G70640 and ATTanz_1_2G14190 and ATTanz_1_2G29960 and ATTanz_1_3G30260 and ATTanz_1_3G46540 and ATTanz_1_4G14150 and AtCg00070 and AtCg00080 and AtCg00220 and AtCg00270 and AtCg00300 and AtCg00550 and AtCg00560 and AtCg00570 and AtCg00580 and AtCg00690 and AtCg00700

3551. photosystem II (PSII_h_EXP_4134), EC 1.10.3.9
   2 H2O, water [chloroplast] + 4 H+, proton [chloroplast] + 4 Photon [chloroplast] + 2 Plastoquinone-9 [chloroplast] + 0.00847227 prot_G00024 [chloroplast] + 0.00585607 prot_G00137 [chloroplast] + 0.00852701 prot_G00232 [chloroplast] + 0.0043989 prot_G00284 [chloroplast] + 0.00411388 prot_G00503 [chloroplast] + 0.00354605 prot_G00579 [chloroplast] + 0.0105973 prot_G00800 [chloroplast] + 0.00334461 prot_G00816 [chloroplast] + 0.00747528 prot_G01199 [chloroplast] + 0.0118793 prot_G01589 [chloroplast] + 0.0170967 prot_G01601 [chloroplast] + 0.0033811 prot_G01664 [chloroplast] + 0.0266649 prot_G01696 [chloroplast] + 0.0144323 prot_P56761 [chloroplast] + 0.00342562 prot_P56779 [chloroplast] + 0.00150243 prot_P56781 [chloroplast] + 0.0025454 prot_P56782 [chloroplast] + 0.00239724 prot_P56790 [chloroplast] + 0.00163125 prot_P60129 [chloroplast] + 0.00139477 prot_P61839 [chloroplast] + 0.00161446 prot_P62095 [chloroplast] + 0.00152104 prot_P62100 [chloroplast] + 0.00138054 prot_P62109 [chloroplast] + 0.00172321 prot_P62113 [chloroplast] -> O2, oxygen [chloroplast] + 4 H+, proton [thylakoidLumen] + 2 Plastoquinol-9 [chloroplast]
   Genes: ATTanz_1_CG10300 and ATTanz_1_CG10590 and ATTanz_1_CG11030 and ATTanz_1_CG11260 and ATTanz_1_1G15490 and ATTanz_1_1G42390 and ATTanz_1_1G59910 and ATTanz_1_1G70640 and ATTanz_1_2G14190 and ATTanz_1_2G29960 and ATTanz_1_3G30260 and ATTanz_1_3G46540 and ATTanz_1_4G14150 and AtCg00070 and AtCg00080 and AtCg00220 and AtCg00270 and AtCg00300 and AtCg00550 and AtCg00560 and AtCg00570 and AtCg00580 and AtCg00690 and AtCg00700

3552. photosystem II (PSII_h_EXP_4135), EC 1.10.3.9
   2 H2O, water [chloroplast] + 4 H+, proton [chloroplast] + 4 Photon [chloroplast] + 2 Plastoquinone-9 [chloroplast] + 0.00847227 prot_G00024 [chloroplast] + 0.00585607 prot_G00137 [chloroplast] + 0.00852701 prot_G00232 [chloroplast] + 0.0043989 prot_G00284 [chloroplast] + 0.00411388 prot_G00503 [chloroplast] + 0.00354605 prot_G00579 [chloroplast] + 0.0105973 prot_G00800 [chloroplast] + 0.00334461 prot_G00816 [chloroplast] + 0.00747528 prot_G01199 [chloroplast] + 0.0033811 prot_G01568 [chloroplast] + 0.0118793 prot_G01589 [chloroplast] + 0.0266649 prot_G01696 [chloroplast] + 0.0167511 prot_G01767 [chloroplast] + 0.0144323 prot_P56761 [chloroplast] + 0.00342562 prot_P56779 [chloroplast] + 0.00150243 prot_P56781 [chloroplast] + 0.0025454 prot_P56782 [chloroplast] + 0.00239724 prot_P56790 [chloroplast] + 0.00163125 prot_P60129 [chloroplast] + 0.00139477 prot_P61839 [chloroplast] + 0.00161446 prot_P62095 [chloroplast] + 0.00152104 prot_P62100 [chloroplast] + 0.00138054 prot_P62109 [chloroplast] + 0.00172321 prot_P62113 [chloroplast] -> O2, oxygen [chloroplast] + 4 H+, proton [thylakoidLumen] + 2 Plastoquinol-9 [chloroplast]
   Genes: ATTanz_1_CG10300 and ATTanz_1_CG10590 and ATTanz_1_CG10940 and ATTanz_1_CG11350 and ATTanz_1_1G15490 and ATTanz_1_1G42390 and ATTanz_1_1G59910 and ATTanz_1_1G70640 and ATTanz_1_2G14190 and ATTanz_1_2G29960 and ATTanz_1_3G30260 and ATTanz_1_3G46540 and ATTanz_1_4G14150 and AtCg00070 and AtCg00080 and AtCg00220 and AtCg00270 and AtCg00300 and AtCg00550 and AtCg00560 and AtCg00570 and AtCg00580 and AtCg00690 and AtCg00700